Pathway: Sulfur cycle - Escherichia coli O26:H11 11368 (EHEC)
KEGG pathway eoj01320
Organism: Escherichia coli O26:H11 11368 (EHEC) (Prokaryotes > Bacteria > Enterobacteria > Escherichia)
The steps and any description are KEGG's general ones. This genome's genes are matched to them by orthology.
Class: Pathway map

Assimilatory sulfate reduction, sulfate => H2S (module M00176, complete in this genome):
(1) Sulfate => Adenylyl sulfate. ATP + Sulfate <=> Diphosphate + Adenylyl sulfate (R00529, EC 2.7.7.4). Catalysed by sulfate adenylyltransferase subunit 1: cysN (ECO26_3820); sulfate adenylyltransferase subunit 2: cysD (ECO26_3821).
(2) Adenylyl sulfate => 3'-Phosphoadenylyl sulfate. ATP + Adenylyl sulfate <=> ADP + 3'-Phosphoadenylyl sulfate (R00509, EC 2.7.1.25). Catalysed by adenylylsulfate kinase: cysC (ECO26_3819).
(3) 3'-Phosphoadenylyl sulfate => Sulfite. Thioredoxin + 3'-Phosphoadenylyl sulfate <=> Thioredoxin disulfide + Sulfite + Adenosine 3',5'-bisphosphate (R02021, EC 1.8.4.8). Catalysed by phosphoadenosine phosphosulfate reductase: cysH (ECO26_3833).
(4) Sulfite => Hydrogen sulfide. Hydrogen sulfide + 3 NADP+ + 3 H2O <=> Sulfite + 3 NADPH + 3 H+ (R00858, EC 1.8.1.2). Catalysed by sulfite reductase (NADPH) flavoprotein alpha-component: cysJ (ECO26_3835); sulfite reductase (NADPH) hemoprotein beta-component: cysI (ECO26_3834).

Further reactions:
Hydrogen sulfide => L-Cysteine. O-Acetyl-L-serine + Hydrogen sulfide <=> L-Cysteine + Acetate (R00897, EC 2.5.1.47). Catalysed by cysteine synthase: cysK (ECO26_3467).

Modules complete in this genome:
Cysteine biosynthesis, serine => cysteine (M00021)
Assimilatory sulfate reduction, sulfate => H2S (M00176)
